One subsystem of 1316408.3 (emmamglass/Bacterial_Pathogens_GENRE_Database), a genome-scale metabolic model of Streptococcus sp. HSISM1: 11 reactions and 7 genes.
The model file names no subsystems; reactions are grouped by the subsystem or pathway that their identifiers have in BiGG, VMH, KEGG or MetaCyc, so a group may be only a fragment of its pathway.
The model names genes by KEGG entries, such as mdv:C5Q96_00430. These are probably homologs, not this organism's own genes.

reaction | equation | compartment | EC | gene rule | PMID
Tyrosine Transaminase | 2-Oxoglutarate + L-Tyrosine <=> L-Glutamate + p-hydroxyphenylpyruvate | cytosol | 2.6.1.1, 2.6.1.5, 2.6.1.57 | mdv:C5Q96_00430 | -
Nadh:Menaquinone Oxidoreductase | mql7 + NADH + H+ <=> Menaquinol + NAD | cytosol | 1.6.5.2 | stra:ATM98_02910 or strs:SSAL8618_05705 | -
Nadh:Phylloquinone Oxidoreductase | Vitamin K1 + AH2 <=> A + Phytonadiol | cytosol | 1.6.5.2 | stra:ATM98_02910 or strs:SSAL8618_05705 | -
R07501 | 2-Methyl-6-phytylquinol + S-Adenosyl-L-methionine => 2,3-Dimethyl-5-phytylquinol + S-Adenosyl-homocysteine + H+ | cytosol | 2.1.1.-, 2.1.1.295 | scar:DWB96_02690 | -
R05614 | 2-Octaprenyl-3-methyl-5-hydroxy-6-methoxy-1,4-benzoquinone + S-Adenosyl-L-methionine <=> Ubiquinone-8 + S-Adenosyl-homocysteine + 3 H+ | cytosol | 2.1.1.64 | roh:FIU89_00760 | -
S-Adenosyl-L-Methionine:3-(All-Trans-Octaprenyl)Benzene-1,2-Diol 2-O-Methyltransferase | 2-Octaprenyl-6-hydroxyphenol + S-Adenosyl-L-methionine <=> 2-Octaprenyl-6-methoxyphenol + S-Adenosyl-homocysteine + H+ | cytosol | 2.1.1.222 | roh:FIU89_00760 | -
S-Adenosyl-L-Methionine:3-Polyprenylcatechol 1-O-Methyltransferase; | 3-Polyprenylcatechol + S-Adenosyl-L-methionine <=> 2-Polyprenyl-6-methoxyphenol + S-Adenosyl-homocysteine + H+ | cytosol | 2.1.1.-, 2.1.1.222 | roh:FIU89_00760 | -
R08781 | 2-Polyprenyl-3-methyl-5-hydroxy-6-methoxy-1,4-benzoquinone + S-Adenosyl-L-methionine <=> Q + S-Adenosyl-homocysteine | cytosol | 2.1.1.114, 2.1.1.64 | roh:FIU89_00760 | -
RXN-2562 | delta-Tocopherol + S-Adenosyl-L-methionine => beta-Tocopherol + S-Adenosyl-homocysteine + H+ | cytosol | 2.1.1.95 | enn:FRE64_10070 | -
S-adenosyl-L-methionine:gamma-tocopherol 5-O-methyltransferase | gamma-Tocopherol + S-Adenosyl-L-methionine => Vitamin E + S-Adenosyl-homocysteine + H+ | cytosol | 2.1.1.95 | enn:FRE64_10070 | -
5-Enolpyruvoyl-6-Hydroxy-2-Succinylcyclohex-3-Ene-1-Carboxylate Pyruvate-Lyase [(1R,6R)-6-Hydroxy-2-Succinylcyclohexa-2,4-Diene-1-Carboxylate-Forming] | 2-Succinyl-5-enolpyruvyl-6-hydroxy-3-cyclohexene-1-carboxylate => SHCHC + Pyruvate | cytosol | 4.2.99.20 | hhc:M911_03115 | -

Subsystem: Ubiquinone and other terpenoid-quinone biosynthesis